Core39765.1 SEED model (ModelSEED/ProjectNotebooks): Polyamine Metabolism
Organism: Hydrogenovibrio crunogenus
3 reactions and 3 genes.

- Ornithine + H+ => CO2 + Putrescine in the cytosol. L-Ornithine carboxy-lyase (EC 4.1.1.17), encoded by peg.1469.
- Putrescine + S-Adenosylmethioninamine <=> H+ + 5-Methylthioadenosine + Spermidine in the cytosol. S-Adenosylmethioninamine:putrescine 3-aminopropyltransferase (EC 2.5.1.16), encoded by peg.1470.
- H2O + 5-Methylthioadenosine <=> Adenine + 5-Methylthio-D-ribose in the cytosol. Methylthioadenosine methylthioribohydrolase (EC 3.2.2.9), encoded by peg.1048.